# One carbon pool by folate - Rickettsia rickettsii Hauke
KEGG pathway rrh00670
Organism: Rickettsia rickettsii Hauke (Prokaryotes > Bacteria > Alphaproteobacteria > Rickettsia)
The steps and any description are KEGG's general ones. This genome's genes are matched to them by orthology.
Class: Metabolism > Metabolism of cofactors and vitamins

## C1-unit interconversion, prokaryotes (module M00140, partly present)
Step 1: Tetrahydrofolate <=> 5,10-Methylenetetrahydrofolate. 5,10-Methylenetetrahydrofolate + Glycine + H2O <=> Tetrahydrofolate + L-Serine (R00945, EC 2.1.2.1). Catalysed by glycine hydroxymethyltransferase: glyA (RPM_06335).
Step 2: 5,10-Methylenetetrahydrofolate <=> 5,10-Methenyltetrahydrofolate. 5,10-Methylenetetrahydrofolate + NADP+ <=> 5,10-Methenyltetrahydrofolate + NADPH (R01220, EC 1.5.1.5). Catalysed by methylenetetrahydrofolate dehydrogenase (NADP+) / methenyltetrahydrofolate cyclohydrolase: RPM_03585.
Step 3: 5,10-Methenyltetrahydrofolate <=> 10-Formyltetrahydrofolate. 5,10-Methenyltetrahydrofolate + H2O <=> 10-Formyltetrahydrofolate + H+ (R01655, EC 3.5.4.9). Catalysed by methylenetetrahydrofolate dehydrogenase (NADP+) / methenyltetrahydrofolate cyclohydrolase: RPM_03585.
Step 4: 10-Formyltetrahydrofolate <=> Tetrahydrofolate. Reaction R00943. No gene is listed for this step.

## Further reactions
- Dihydrofolate <=> Tetrahydrofolate. Tetrahydrofolate + NAD+ <=> Dihydrofolate + NADH + H+ (R00936, EC 1.5.1.3). Catalysed by dihydrofolate reductase: RPM_00215.
- Dihydrofolate <=> Tetrahydrofolate. Tetrahydrofolate + NADP+ <=> Dihydrofolate + NADPH + H+ (R00939, EC 1.5.1.3). Catalysed by dihydrofolate reductase: RPM_00215.
- 5,10-Methylenetetrahydrofolate <=> Tetrahydrofolate. 5,10-Methylenetetrahydrofolate + dUMP + NADPH + H+ <=> Tetrahydrofolate + dTMP + NADP+ (R06613, EC 2.1.1.148). Catalysed by thymidylate synthase (FAD): thyX (RPM_02270).
- Folinic acid => 5,10-Methenyltetrahydrofolate. ATP + Folinic acid + H+ <=> ADP + Orthophosphate + 5,10-Methenyltetrahydrofolate (R02301, EC 6.3.3.2). Catalysed by 5-formyltetrahydrofolate cyclo-ligase: RPM_04290.
- Folate => Tetrahydrofolate. Tetrahydrofolate + 2 NAD+ <=> Folate + 2 NADH + 2 H+ (R00937, EC 1.5.1.3). Catalysed by dihydrofolate reductase: RPM_00215.
- Folate => Tetrahydrofolate. Tetrahydrofolate + 2 NADP+ <=> Folate + 2 NADPH + 2 H+ (R00940, EC 1.5.1.3). Catalysed by dihydrofolate reductase: RPM_00215.
- Folate <=> Dihydrofolate. Dihydrofolate + NAD+ <=> Folate + NADH + H+ (R02235, EC 1.5.1.3). Catalysed by dihydrofolate reductase: RPM_00215.
- Folate <=> Dihydrofolate. Dihydrofolate + NADP+ <=> Folate + NADPH + H+ (R02236, EC 1.5.1.3). Catalysed by dihydrofolate reductase: RPM_00215.

## Other genes on the map
- RPM_04295: dihydrolipoamide dehydrogenase [K00382; EC 1.8.1.4]
- RPM_06795: dihydrolipoamide dehydrogenase [K00382; EC 1.8.1.4]
